Alanine and aspartate metabolism in Clostridium bifermentans ATCC 19299
Subsystem of AGORA 1.03 Clostridium bifermentans ATCC 19299, a genome-scale metabolic model of Clostridium bifermentans ATCC 19299. It holds 9 reactions and 18 genes.

- L-alanine + glyoxylate -> Glycine + pyruvate in the cytosol. Alanine glyoxylate aminotransferase (irreversible) (EC 2.6.1.44), encoded by g.208271.CDS.2876 and unknown gene.
- L-alanine <-> D-alanine in the cytosol. Alanine Racemase (EC 5.1.1.1), encoded by g.208271.CDS.3209 or g.208271.CDS.2630.
- 2 D-alanine + ATP -> ADP + D-Alanyl-D-alanine + proton + hydrogenphosphate in the cytosol. D-alanine--D-alanine ligase (EC 6.3.2.4), encoded by unknown gene.
- N-acetyl-L-aspartate(2-) + Water -> acetate + L-aspartate(1-) in the cytosol. N-Acetyl-L-Aspartate Amidohydrolase (EC 3.5.1.14, 3.5.1.15), encoded by g.208271.CDS.1719 or g.208271.CDS.3455.
- L-aspartate(1-) + ATP + L-glutamine + Water -> AMP + L-asparagine + L-glutamate(1-) + proton + Diphosphate in the cytosol. Asparagine Synthase (Glutamine-Hydrolysing) (EC 6.3.5.4), encoded by g.208271.CDS.1849.
- L-asparagine + Water -> L-aspartate(1-) + Ammonium in the cytosol. L-Asparagine Amidohydrolase / Cyanoamino Acid Metabolism / Nitrogen Metabolism Ec:3.5.1.1 Ec:3.5.1.38, encoded by g.208271.CDS.22 or g.208271.CDS.3354.
- L-aspartate(1-) + ATP + Ammonium -> AMP + L-asparagine + proton + Diphosphate in the cytosol. asparagine synthetase (EC 6.3.1.1, 6.3.5.4), encoded by g.208271.CDS.2196.
- L-aspartate(1-) -> Fumarate + Ammonium in the cytosol. L-aspartase (EC 4.3.1.1), no gene assigned.
- 2-Oxoglutarate + L-aspartate(1-) <-> L-glutamate(1-) + Oxaloacetate in the cytosol. Aspartate Transaminase (EC 2.6.1.1), encoded by g.208271.CDS.185 or g.208271.CDS.637 or g.208271.CDS.3185 or g.208271.CDS.2783 or g.208271.CDS.1937 or g.208271.CDS.2382 or g.208271.CDS.3216 or g.208271.CDS.1784 or g.208271.CDS.165.

Genes: g.208271.CDS.2876, g.208271.CDS.3209, g.208271.CDS.2630, g.208271.CDS.1849, g.208271.CDS.2196, g.208271.CDS.185, g.208271.CDS.637, g.208271.CDS.3185, g.208271.CDS.2783, g.208271.CDS.1937, g.208271.CDS.2382, g.208271.CDS.3216, g.208271.CDS.1784, g.208271.CDS.165, g.208271.CDS.1719, g.208271.CDS.3455, g.208271.CDS.22, g.208271.CDS.3354